Path2Models BMID000000140592: N-Glycan biosynthesis
Organism: Roseburia hominis (strain DSM 16839 / NCIMB 14029 / A2-183)
1 reaction and 1 gene.
The model assigns no subsystems; reactions are grouped by the KEGG pathway of their KEGG reaction, so a group may be only a fragment of its pathway. Arrows are two-way because the pipeline did not curate directions.

- H(+) + GDP-alpha-D-mannose + Dolichyl phosphate <-> Dolichyl phosphate D-mannose + GDP(2-) in the intracellular. GDPmannose:dolichyl-phosphate O-beta-D-mannosyltransferase (EC 2.4.1.83), encoded by RHOM_RS11675 [RHOM_11985].